One subsystem of Model Exported from COBRA Toolbox (emilpaulitz/PCM), a genome-scale metabolic model of Arabidopsis thaliana: 18 reactions and 14 genes.

reaction | equation | compartment | EC | gene rule | PMID
phytyl-diphosphate:homogentisate phytyltransferase (decarboxylating) | [PR010401] Phytyl_diphosphate + Homogentisate => CO2, carbon dioxide + Diphosphate, Pyrophosphate + 2-Methyl-6-phytylquinol | chloroplast | 2.5.1.115 | HPT1 [At2g18950] | -
S-adenosyl-L-methionine:2-methyl-6-phytyl-1,4-benzoquinol C3-methyltransferase | S-Adenosylmethionine + 2-Methyl-6-phytylquinol <=> Adenosylhomocysteine + H+, proton + 2,3-Dimethyl-5-phytylquinol | chloroplast | 2.1.1.295 | APG1 [At3g63410] | -
S-adenosyl-L-methionine:2-phytyl-1,4-naphthoquinol C-methyltransferase | S-Adenosylmethionine + Demethylphylloquinol <=> Adenosylhomocysteine + H+, proton + Phylloquinol | chloroplast | 2.1.1.329 | MENG [At1g23360] | -
chorismate hydroxymutase | 2 H+, proton + Chorismate <=> Isochorismate | chloroplast | 5.4.4.2 | ICS2 [At1g18870] or EDS16 [At1g74710] | -
2-succinyl-5-enolpyruvyl-6-hydroxy-3-cyclohexene-1-carboxylate synthase | alpha-Ketoglutarate, 2-Oxoglutarate + 2 H+, proton + Isochorismate => CO2, carbon dioxide + 2-Succinyl-5-enolpyruvyl-6-hydroxy-3-cyclohexene-1-carboxylate | chloroplast | 2.2.1.9 | At1g68890/At1g68900 | -
2-succinyl-6-hydroxy-2,4-cyclohexadiene-1-carboxylate synthase | 2-Succinyl-5-enolpyruvyl-6-hydroxy-3-cyclohexene-1-carboxylate => Pyruvate + H+, proton + (1R,6R)-6-Hydroxy-2-succinylcyclohexa-2,4-diene-1-carboxylate | chloroplast | 4.2.99.20 | At1g68890/At1g68900 | -
O-succinylbenzoate:CoA ligase (AMP-forming) | Adenosine 5-triphosphate + CoA + 3 H+, proton + 2-Succinylbenzoate => Diphosphate, Pyrophosphate + Adenosine 5-monophosphate + 2-Succinylbenzoyl-CoA | chloroplast | 6.2.1.26 | AAE14 [At1g30520] | -
4-(2-carboxyphenyl)-4-oxobutanoyl-CoA dehydratase (cyclizing) | 2-Succinylbenzoyl-CoA => H2O, water + 1,4-Dihydroxy-2-naphthoyl-CoA | chloroplast | 4.1.3.36 | GRMZM2G060156_T01.CDS or GRMZM2G060156_T02.CDS | -
NADPH:demethylphylloquinone oxidoreductase | NADPH + H+, proton + 2-Phytyl-1,4-naphthoquinone <=> NADP+ + Demethylphylloquinol | chloroplast | 1.6.5.12 | NDC1 [At5g08740] | -
S-adenosyl-L-methionine:6-geranylgeranyl-2-methylbenzene-1,4-diol C3-methyltransferase | S-Adenosylmethionine + 6-Geranylgeranyl-2-methylbenzene-1,4-diol <=> Adenosylhomocysteine + H+, proton + 6-Geranylgeranyl-2,3-dimethylbenzene-1,4-diol | chloroplast | 2.1.1.295 | APG1 [At3g63410] | -
NADH:phylloquinone oxidoreductase | NADH + H+, proton + Phylloquinone => NAD+ + Phylloquinol | chloroplast | 1.6.5.2 | - | -
(1R,6R)-6-hydroxy-2-succinylcyclohexa-2,4-diene-1-carboxylate hydrolyase (2-succinylbenzoate-forming) | (1R,6R)-6-Hydroxy-2-succinylcyclohexa-2,4-diene-1-carboxylate => H2O, water + 2-Succinylbenzoate | chloroplast | 4.2.1.113 | At1g68890/At1g68900 | -
gamma-tocopherol lyase (decyclizing) | 2,3-Dimethyl-5-phytylquinol <=> gamma-Tocopherol | chloroplast | 5.5.1.24 | VTE1 [At4g32770] | -
S-adenosyl-L-methionine:gamma-tocopherol 5-O-methyltransferase | S-Adenosylmethionine + gamma-Tocopherol => Adenosylhomocysteine + H+, proton + alpha-Tocopherol | chloroplast | 2.1.1.95 | G-TMT [At1g64970] | -
delta-tocopherol lyase (decyclizing) | 2-Methyl-6-phytylquinol <=> delta-Tocopherol | chloroplast | 5.5.1.24 | VTE1 [At4g32770] | -
S-adenosyl-L-methionine:delta-tocopherol 5-O-methyltransferase | S-Adenosylmethionine + delta-Tocopherol => Adenosylhomocysteine + H+, proton + beta-Tocopherol | chloroplast | 2.1.1.95 | G-TMT [At1g64970] | -
geranylgeranyl-diphosphate:homogentisate geranylgeranyltransferase | Geranylgeranyl_diphosphate + Homogentisate => CO2, carbon dioxide + Diphosphate, Pyrophosphate + 6-Geranylgeranyl-2-methylbenzene-1,4-diol | chloroplast | 2.5.1.116 | Os06g0646900 | -
phytyl-diphosphate:2-carboxy-1,4-naphthoquinone phytyltransferase | [PR010401] Phytyl_diphosphate + 2-Carboxy-1,4-naphthoquinone => CO2, carbon dioxide + Diphosphate, Pyrophosphate + 2-Phytyl-1,4-naphthoquinone | chloroplast | 2.5.1.130 | ABC4 [At1g60600] | -

Subsystem: Ubiquinone and other terpenoid-quinone biosynthesis